AGORA2 Escherichia coli TA143: Reactions with no subsystem
Organism: Escherichia coli TA143
36 reactions and 12 genes.

reaction | equation | compartment | EC | gene rule | PMID
ATP synthase (four protons for one ATP), periplasmatic | ADP [cytosol] + 4 H+ [periplasm] + phosphate [cytosol] → ATP [cytosol] + H2O [cytosol] + 3 H+ [cytosol] | several | - | - | -
cytochrome oxidase bd (ubiquinol-8: 2 protons), periplasmatic | 2 H+ [cytosol] + 0.5 O2 [cytosol] + Ubiquinol-8 [cytosol] → H2O [cytosol] + 2 H+ [periplasm] + Ubiquinone-8 [cytosol] | several | - | - | -
formate dehydrogenase (quinone-8: 2 protons), periplasmatic | Formate [cytosol] + 3 H+ [cytosol] + Ubiquinone-8 [cytosol] → CO2 [cytosol] + 2 H+ [periplasm] + Ubiquinol-8 [cytosol] | several | - | - | -
FMNH2-dependent monooxygenase | Reduced FMN + Isethionic acid + O2 → FMN + glycolaldehyde + H2O + H+ + Sulfite | cytosol | 1.14.14.5 | ECMG_RS17180 | -
FMNH2-dependent monooxygenase (methanesulfonate) | Reduced FMN + methanesulfonate + O2 → formaldehyde + FMN + H2O + H+ + Sulfite | cytosol | 1.14.14.34, 1.14.14.5, 1.14.14. | ECMG_RS17180 | -
FMNH2-dependent monooxygenase (ethanesulfonate) | ethanesulfonate + Reduced FMN + O2 → Acetaldehyde + FMN + H2O + H+ + Sulfite | cytosol | - | ECMG_RS17180 | -
FMNH2-dependent monooxygenase (butanesulfonate) | butanesulfonate + Reduced FMN + O2 → Butanal + FMN + H2O + H+ + Sulfite | cytosol | 1.14.14.5 | ECMG_RS17180 | -
FMN-dependent monooxygenase (hexanesulfonate) | Reduced FMN + hexanesulfonate + O2 → FMN + H2O + H+ + hexanal + Sulfite | cytosol | - | ECMG_RS17180 | -
FMNH2-dependent monooxygenase (sulfoacetate) | Reduced FMN + O2 + sulfoacetate → FMN + glyoxylate + H2O + H+ + Sulfite | cytosol | - | ECMG_RS17180 | -
frdo | Reduced ferredoxin + NADP+ → Oxidized ferredoxin + H+ + NADPH | cytosol | 1.18.1.2 | ECMG_RS02430 | -
hydrogen:ferredoxin oxidoreductase | Reduced ferredoxin → Oxidized ferredoxin + Hydrogen | cytosol | 1.12.7.2 | - | -
hydrogenase (ubiquinone-8: 2 protons), periplasmatic | Hydrogen [cytosol] + 2 H+ [cytosol] + Ubiquinone-8 [cytosol] → 2 H+ [periplasm] + Ubiquinol-8 [cytosol] | several | - | - | -
Hydrogenase (menaquinone8: 2 protons), periplasmatic | Hydrogen [cytosol] + 2 H+ [cytosol] + Menaquinone 8 [cytosol] → 2 H+ [periplasm] + Menaquinol 8 [cytosol] | several | - | - | -
Cytochrome oxidase, proton pump (Menaquinol), periplasmatic | 4 H+ [cytosol] + Menaquinol 8 [cytosol] + 0.5 O2 [cytosol] → H2O [cytosol] + 4 H+ [periplasm] + Menaquinone 8 [cytosol] | several | - | - | -
NADH dehydrogenase (menaquinone-8 & 0 protons) | H+ + Menaquinone 8 + NADH → Menaquinol 8 + NAD+ | cytosol | 1.6.5.3 | ECMG_RS16415 | -
cytochrome oxidase bd (menaquinol-8: 2 protons), periplasmatic | 2 H+ [cytosol] + Menaquinol 8 [cytosol] + 0.5 O2 [cytosol] → H2O [cytosol] + 2 H+ [periplasm] + Menaquinone 8 [cytosol] | several | - | - | -
bio1 | 0.0079397 10-Formyltetrahydrofolate + 0.0079397 2-Demethylmenaquinone 8 + 0.0079397 5-Methyltetrahydrofolate + 0.0079397 acyl carrier protein + 0.0018061 Peptidoglycan polymer (n subunits) + 0.0079397 Adenosylcobalamin + 0.26756 L-alanine + 0.0079397 S-Adenosyl-L-methionine + 0.1934 L-arginine + 0.14833 L-asparagine + 0.14833 L-aspartate + 41.2914 ATP + 0.0079397 calcium(2+) + 0.0079397 Chloride + 0.0085871 cardiolipin (tetraoctadecanoyl, n-C18:0) + 0.0085871 cardiolipin (14-methyl-hexadecanoyl, anteiso-C17) + 0.0085871 cardiolipin (15-methyl-hexadecanoyl, iso-C17) + 0.0079397 CoA + 0.0079397 Co2+ + 0.025039 core oligosaccharide lipid A + 0.026124 CTP + 0.0079397 Cu2+ + 0.056954 L-cysteine + 0.013114 dATP + 0.013759 dCTP + 0.013759 dGTP + DNA replication + 0.013114 dTTP + 0.0079397 FAD + 0.0079397 Fe2+ + 0.0079397 Fe3+ + 0.261 L-glutamine + 0.261 L-glutamate + 0.40933 Glycine + 0.0079397 Reduced glutathione + 0.042403 GTP + 41.257 H+ + 0.081948 L-histidine + 0.27043 L-isoleucine + 0.0079397 potassium + 0.02504 KDO(2)-lipid IV(A) with laurate + 0.34746 L-leucine + 0.3237 L-lysine + 0.1135 L-methionine + 0.0079397 magnesium + 0.0079397 Mn2+ + 0.0079397 Menaquinone 8 + 0.0079397 NAD+ + 0.0079397 NADP+ + 0.0085871 phosphatidylethanolamine (dioctadecanoyl, n-C18:0) + 0.0085871 Phosphatidylethanolamine (14-methyl-hexadecanoyl, anteiso-C17) + 0.0085871 Phosphatidylethanolamine (15-methyl-hexadecanoyl, iso-C17) + 0.0085871 Phosphatidylglycerol (dioctadecanoyl, n-C18:0) + 0.0085871 Phosphatidylglycerol (14-methyl-hexadecanoyl, anteiso-C17) + 0.0085871 Phosphatidylglycerol (15-methyl-hexadecanoyl, iso-C17) + 0.17619 L-phenylalanine + 0.0079397 Protoheme + 0.16103 L-proline + Protein biosynthesis + 0.0079397 Putrescine + 0.0079397 Pyridoxal 5-phosphate + 0.0079397 Ubiquinone-8 + 0.0079397 Riboflavin + RNA transcription + 0.21675 L-serine + 0.0079397 Siroheme + 0.0079397 sulfate + 0.0079397 Spermidine + 0.0079397 5,6,7,8-Tetrahydrofolate + 0.0079397 Thiamine diphosphate + 0.18684 L-threonine + 0.054496 L-tryptophan + 0.11104 L-tyrosine + 0.0018061 Undecaprenyl diphosphate + 0.028225 UTP + 0.30772 L-valine + 0.0079397 Zinc → 0.0072242 Peptidoglycan polymer (n-1 subunits) + 41.257 ADP + 0.0079397 apoprotein + Produced biomass + 0.0079397 Cobinamide + 0.0079397 5,6-Dimethylbenzimidazole + 45.354 H2O + 41.2491 phosphate + 0.18489 Diphosphate | cytosol | - | - | -
Dimethyl sulfoxide reductase (Menaquinol 8) | Dimethyl sulfoxide + Menaquinol 8 → Dimethyl sulfide + H2O + Menaquinone 8 | cytosol | 1.8.5.3 | ECMG_RS17355 and ECMG_RS17365 and ECMG_RS17360 | -
Dimethyl sulfoxide reductase (Menaquinol), periplasmatic | Dimethyl sulfoxide [periplasm] + Menaquinol 8 [cytosol] → Dimethyl sulfide [periplasm] + H2O [periplasm] + Menaquinone 8 [cytosol] | several | - | - | -
Ammonia-forming cytochrome c nitrite reductase, periplasmic (Menaquinol), periplasmatic | 2 H+ [periplasm] + 3 Menaquinol 8 [cytosol] + Nitrite [periplasm] → 2 H2O [periplasm] + 3 Menaquinone 8 [cytosol] + Ammonium [periplasm] | several | - | - | -
Nitrate reductase (Menaquinol-8), periplasmatic | 2 H+ [cytosol] + Menaquinol 8 [cytosol] + Nitrate [cytosol] → H2O [cytosol] + 2 H+ [periplasm] + Menaquinone 8 [cytosol] + Nitrite [cytosol] | several | - | - | -
Cytochrome c nitrite reductase | 6 Ferricytochrome c + 2 H2O + Ammonium ⇌ 6 Ferrocytochrome C + 8 H+ + Nitrite | cytosol | 1.7.2.2 | ECMG_RS01680 | -
Respiratory nitrate reductase, periplasmic (Menaquinol), periplasmatic | Menaquinol 8 [cytosol] + Nitrate [periplasm] → H2O [periplasm] + Menaquinone 8 [cytosol] + Nitrite [periplasm] | several | - | - | -
Ammonia-forming cytochrome c nitrite reductase, periplasmic (Ubiquinol), periplasmatic | 2 H+ [periplasm] + Nitrite [periplasm] + 3 Ubiquinol-8 [cytosol] → 2 H2O [periplasm] + Ammonium [periplasm] + 3 Ubiquinone-8 [cytosol] | several | - | - | -
Trimethylamine N-oxide reductase (menaquinol 8) | H+ + Menaquinol 8 + Trimethylamine N-oxide → H2O + Menaquinone 8 + trimethylamine | cytosol | 1.6.6.9 | ECMG_RS17355 and ECMG_RS17365 and ECMG_RS17360 | -
Trimethylamine N-oxide reductase menaquinol 8 (extracellular) irreversible, periplasmatic | H+ [periplasm] + Menaquinol 8 [cytosol] + Trimethylamine N-oxide [periplasm] → H2O [periplasm] + Menaquinone 8 [cytosol] + trimethylamine [periplasm] | several | - | - | -
Trimethylamine N-oxide reductase demethylmenaquinol 8 (extracellular), periplasmatic | 2-Demethylmenaquinol 8 [cytosol] + H+ [periplasm] + Trimethylamine N-oxide [periplasm] ⇌ 2-Demethylmenaquinone 8 [cytosol] + H2O [periplasm] + trimethylamine [periplasm] | several | - | - | -
Hydrogenase (Demethylmenaquinone-8: 2 protons) | 2-Demethylmenaquinone 8 + Hydrogen → 2-Demethylmenaquinol 8 | cytosol | 1.12.99.6 | (ECMG_RS17035 or ECMG_RS17030 or ECMG_RS07030) and (ECMG_RS17040 or ECMG_RS07015) | -
Dimethyl sulfoxide reductase (Demethylmenaquinol 8) | 2-Demethylmenaquinol 8 + Dimethyl sulfoxide → 2-Demethylmenaquinone 8 + Dimethyl sulfide + H2O | cytosol | 1.8.5.3 | ECMG_RS17360 and ECMG_RS17355 and ECMG_RS17365 | -
NADH dehydrogenase (demethylmenaquinone-8 & 0 protons) | 2-Demethylmenaquinone 8 + H+ + NADH → 2-Demethylmenaquinol 8 + NAD+ | cytosol | 1.6.5.3 | ECMG_RS16415 | -
Dimethyl sulfoxide reductase (2-demethylmenaquinone), periplasmatic | 2-Demethylmenaquinol 8 [cytosol] + Dimethyl sulfoxide [periplasm] → 2-Demethylmenaquinone 8 [cytosol] + Dimethyl sulfide [periplasm] + H2O [periplasm] | several | - | - | -
Trimethylamine N-oxide reductase (demethylmenaquinol 8) | 2-Demethylmenaquinol 8 + H+ + Trimethylamine N-oxide → 2-Demethylmenaquinone 8 + H2O + trimethylamine | cytosol | 1.6.6.9 | ECMG_RS17365 and ECMG_RS17355 and ECMG_RS17360 | -
NADH dehydrogenase (ubiquinone-8 ) | H+ + NADH + Ubiquinone-8 → NAD+ + Ubiquinol-8 | cytosol | 1.6.5.3 | ECMG_RS16415 | -
NADH dehydrogenase (ubiquinone-8 & 3.5 protons), periplasmatic | 4.5 H+ [cytosol] + NADH [cytosol] + Ubiquinone-8 [cytosol] → 3.5 H+ [periplasm] + NAD+ [cytosol] + Ubiquinol-8 [cytosol] | several | - | - | -
Nitrate reductase (Ubiquinol-8), periplasmatic | 2 H+ [cytosol] + Nitrate [cytosol] + Ubiquinol-8 [cytosol] → H2O [cytosol] + 2 H+ [periplasm] + Nitrite [cytosol] + Ubiquinone-8 [cytosol] | several | - | - | -
Respiratory nitrate reductase, periplasmic (Ubiquinol), periplasmatic | Nitrate [periplasm] + Ubiquinol-8 [cytosol] → H2O [periplasm] + Nitrite [periplasm] + Ubiquinone-8 [cytosol] | several | - | - | -

Genes: ECMG_RS17355, ECMG_RS17365, ECMG_RS17360, ECMG_RS17180, ECMG_RS02430, ECMG_RS17035, ECMG_RS17030, ECMG_RS07030, ECMG_RS17040, ECMG_RS07015, ECMG_RS16415, ECMG_RS01680